One subsystem of ML_bin_5_pep (JianfengLiu1/Biohydrogen_GEMs_iMeta), a genome-scale metabolic model of an organism or community that the file does not name: 72 reactions and 22 genes.
The model file names no subsystems; reactions are grouped by the subsystem or pathway that their identifiers have in BiGG, VMH, KEGG or MetaCyc, so a group may be only a fragment of its pathway.

reaction | equation | compartment | EC | gene rule | PMID
Adenylate kinase | AMP + ATP <=> 2 ADP | cytosol | 2.7.4.3 | ML_bin_5_GM000390 | -
Adentylate kinase (GTP) | AMP + GTP <=> ADP + GDP | cytosol | 2.7.4.10, 2.7.4.4 | ML_bin_5_GM000390 or ML_bin_5_GM001092 | -
ADPribose diphosphatase | ADPribose + H2O => AMP + 2 H+ + Alpha-D-Ribose 5-phosphate | cytosol | 3.6.1.13 | ML_bin_5_GM000430 | -
Ap4A synthetase | 2 ATP + H+ => P1,P4-Bis(5'-adenosyl) tetraphosphate + Diphosphate | cytosol | 2.7.7 | ML_bin_5_GM000497 | -
Ap4A hydrolase | P1,P4-Bis(5'-adenosyl) tetraphosphate + H2O => 2 ADP + 2 H+ | cytosol | 3.6.1.41 | - | -
ATP amine hydrolysis (spontaneous) | ATP + H2O + H+ => ITP + Ammonium | cytosol | 3.5.4.17, 3.5.4.18 | none (spontaneous) | -
Adentylate kinase (ITP) | AMP + ITP <=> ADP + IDP | cytosol | - | ML_bin_5_GM000390 | -
Nucleoside triphosphate pyrophosphorylase (itp) | H2O + ITP => H+ + IMP + Diphosphate | cytosol | 3.6.1.-, 3.6.1.8, 3.6.1.9 | ML_bin_5_GM001179 | -
5'-nucleotidase (IMP) | H2O + IMP => Inosine + Phosphate | cytosol | 3.1.3.5, 3.1.3.99 | ML_bin_5_GM000195 or ML_bin_5_GM000775 | -
Purine-nucleoside phosphorylase (Inosine) | Inosine + Phosphate <=> Hypoxanthine + Alpha-D-Ribose 1-phosphate | cytosol | 2.4.2.1, 2.4.2.15 | ML_bin_5_GM002241 | -
Hypoxanthine phosphoribosyltransferase (Hypoxanthine) | Hypoxanthine + 5-Phospho-alpha-D-ribose 1-diphosphate => IMP + Diphosphate | cytosol | 2.4.2.8 | ML_bin_5_GM000843 | -
Purine-nucleoside phosphorylase (Deoxyinosine) | Deoxyinosine + Phosphate <=> 2-Deoxy-D-ribose 1-phosphate + Hypoxanthine | cytosol | 2.4.2.1, 2.4.2.4 | ML_bin_5_GM002241 | -
Deoxyuridine phosphorylase | Deoxyuridine + Phosphate <=> 2-Deoxy-D-ribose 1-phosphate + Uracil | cytosol | 2.4.2.1, 2.4.2.2, 2.4.2.3, 2.4.2.4 | ML_bin_5_GM002242 | -
Purine-nucleoside phosphorylase (Deoxyadenosine) | Deoxyadenosine + Phosphate <=> 2-Deoxy-D-ribose 1-phosphate + Adenine | cytosol | 2.4.2.1 | ML_bin_5_GM002241 | -
Purine-nucleoside phosphorylase (Deoxyguanosine) | Deoxyguanosine + Phosphate <=> 2-Deoxy-D-ribose 1-phosphate + Guanine | cytosol | 2.4.2.1, 2.4.2.4 | ML_bin_5_GM002241 | -
Thymidine phosphorylase | Phosphate + Thymidine <=> 2-Deoxy-D-ribose 1-phosphate + Thymine | cytosol | 2.4.2.2, 2.4.2.4 | ML_bin_5_GM002242 | -
Guanine phosphoribosyltransferase | Guanine + 5-Phospho-alpha-D-ribose 1-diphosphate => GMP + Diphosphate | cytosol | 2.4.2.22, 2.4.2.7, 2.4.2.8 | ML_bin_5_GM000843 or ML_bin_5_GM001799 | -
Guanylate kinase (GMP:ATP) | ATP + GMP <=> ADP + GDP | cytosol | 2.7.4.8 | ML_bin_5_GM001092 | -
5'-nucleotidase (GMP) | GMP + H2O => Guanosine + Phosphate | cytosol | 3.1.3.5 | ML_bin_5_GM000195 or ML_bin_5_GM000775 or ML_bin_5_GM002252 | -
Purine-nucleoside phosphorylase (Guanosine) | Guanosine + Phosphate <=> Guanine + Alpha-D-Ribose 1-phosphate | cytosol | 2.4.2.1, 2.4.2.15 | ML_bin_5_GM002241 | -
Purine-nucleoside phosphorylase (Adenosine) | Adenosine + Phosphate <=> Adenine + Alpha-D-Ribose 1-phosphate | cytosol | 2.4.2.1 | ML_bin_5_GM002241 | -
Adenine phosphoribosyltransferase | Adenine + 5-Phospho-alpha-D-ribose 1-diphosphate => AMP + Diphosphate | cytosol | 2.4.2.7, 2.4.2.8 | ML_bin_5_GM001799 | -
Purine-nucleoside phosphorylase (Xanthosine) | Phosphate + Xanthosine <=> Alpha-D-Ribose 1-phosphate + Xanthine | cytosol | 2.4.2.-, 2.4.2.1 | ML_bin_5_GM002241 | -
Pyrimidine-nucleoside phosphorylase (uracil) | Phosphate + Uridine <=> Alpha-D-Ribose 1-phosphate + Uracil | cytosol | 2.4.2.2, 2.4.2.3 | ML_bin_5_GM002242 | -
Xanthine phosphoribosyltransferase | 5-Phospho-alpha-D-ribose 1-diphosphate + Xanthine => Diphosphate + Xanthosine 5'-phosphate | cytosol | 2.4.2.22, 2.4.2.8 | - | -
5'-nucleotidase (XMP) | H2O + Xanthosine 5'-phosphate => Phosphate + Xanthosine | cytosol | 3.1.3.5 | ML_bin_5_GM000195 or ML_bin_5_GM000775 | -
DATP amine hydrolysis (spontaneous) | DATP + H2O + H+ => DITP(4-) + Ammonium | cytosol | - | none (spontaneous) | -
Nucleoside triphosphate pyrophosphorylase (ditp) | DITP(4-) + H2O => DIMP C10H12N4O7P + H+ + Diphosphate | cytosol | 3.6.1.-, 3.6.1.66 | ML_bin_5_GM001179 or ML_bin_5_GM001650 | -
5'-nucleotidase (dIMP) | DIMP C10H12N4O7P + H2O => Deoxyinosine + Phosphate | cytosol | - | ML_bin_5_GM000195 | -
DUTP diphosphatase | DUTP + H2O => DUMP + H+ + Diphosphate | cytosol | 3.6.1.-, 3.6.1.23, 3.6.1.9 | ML_bin_5_GM001179 | -
5'-nucleotidase (dUMP) | DUMP + H2O => Deoxyuridine + Phosphate | cytosol | 3.1.3.5, 3.1.3.89 | ML_bin_5_GM000195 or ML_bin_5_GM000775 | -
Uridylate kinase (dUMP) | ATP + DUMP <=> ADP + DUDP | cytosol | 2.7.4.13, 2.7.4.4, 2.7.4.9 | ML_bin_5_GM002000 | -
GTP amine hydrolysis (spontaneous) | GTP + H2O + H+ => Ammonium + XTP | cytosol | - | none (spontaneous) | -
Nucleoside triphosphate pyrophosphorylase (xtp) | H2O + XTP => H+ + Diphosphate + Xanthosine 5'-phosphate | cytosol | 3.6.1.-, 3.6.1.66 | ML_bin_5_GM001650 | -
Nicotinate-nucleotide adenylyltransferase | ATP + H+ + Nicotinate D-ribonucleotide <=> Deamino-NAD+ + Diphosphate | cytosol | 2.7.7.1, 2.7.7.18 | ML_bin_5_GM002017 | -
5'-nucleotidase (CMP) | CMP + H2O => Cytidine + Phosphate | cytosol | 3.1.3.5, 3.1.3.91 | ML_bin_5_GM000195 or ML_bin_5_GM000775 or ML_bin_5_GM002252 | -
ATP:cytidine 5'-phosphotransferase | ATP + Cytidine => ADP + CMP + H+ | cytosol | 2.7.1.213, 2.7.1.48 | ML_bin_5_GM001171 | -
Cytidine kinase (GTP) | Cytidine + GTP => CMP + GDP + H+ | cytosol | 2.7.1.213, 2.7.1.48 | ML_bin_5_GM001171 | -
5'-nucleotidase (AMP) | AMP + H2O => Adenosine + Phosphate | cytosol | 3.1.3.5 | ML_bin_5_GM000195 or ML_bin_5_GM000775 or ML_bin_5_GM002252 | -
Adenosine kinase | Adenosine + ATP => ADP + AMP + H+ | cytosol | 2.7.1.20, 2.7.1.74 | ML_bin_5_GM001364 | -
Nucleoside-triphosphatase (GTP) | GTP + H2O => GDP + H+ + Phosphate | cytosol | 3.6.1.15, 3.6.1.5, 3.6.5.1, 3.6.5.2, 3.6.5.3, 3.6.5.4, 3.6.5.5, 3.6.5.6 | ML_bin_5_GM002058 or (ML_bin_5_GM000494 and ML_bin_5_GM001650 and ML_bin_5_GM002058) | -
Nucleoside triphosphate pyrophosphorylase (dgtp) | DGTP + H2O => DGMP + H+ + Diphosphate | cytosol | 3.6.1.-, 3.6.1.19, 3.6.1.9 | ML_bin_5_GM001179 | -
Deoxyguanylate kinase (dGMP:ATP) | ATP + DGMP <=> ADP + DGDP | cytosol | 2.7.4.12, 2.7.4.13, 2.7.4.8 | ML_bin_5_GM001092 | -
5'-nucleotidase (dGMP) | DGMP + H2O => Deoxyguanosine + Phosphate | cytosol | 3.1.3.5, 3.1.3.89 | ML_bin_5_GM000195 or ML_bin_5_GM000775 | -
Nucleoside triphosphate pyrophosphorylase (gtp) | GTP + H2O => GMP + H+ + Diphosphate | cytosol | 3.6.1.-, 3.6.1.8, 3.6.1.9 | ML_bin_5_GM001179 | -
Nucleoside triphosphate pyrophosphorylase (datp) | DATP + H2O => DAMP + H+ + Diphosphate | cytosol | 3.6.1.19, 3.6.1.9 | ML_bin_5_GM001179 | -
Deoxyadenylate kinase | ATP + DAMP <=> ADP + DADP | cytosol | 2.7.4.11, 2.7.4.13, 2.7.4.3 | ML_bin_5_GM000390 | -
5'-nucleotidase (dAMP) | DAMP + H2O => Deoxyadenosine + Phosphate | cytosol | 3.1.3.5, 3.1.3.89 | ML_bin_5_GM000195 or ML_bin_5_GM000775 | -
Nucleoside triphosphate pyrophosphorylase (atp) | ATP + H2O => AMP + H+ + Diphosphate | cytosol | 3.6.1.8, 3.6.1.9 | ML_bin_5_GM001179 | -
Pyruvate kinase(2) | H+ + Phosphoenolpyruvate + UDP => Pyruvate + UTP | cytosol | 2.7.1.40 | ML_bin_5_GM000676 | -
Nucleoside triphosphate pyrophosphorylase (utp) | H2O + UTP => H+ + Diphosphate + UMP | cytosol | 3.6.1.8, 3.6.1.9 | ML_bin_5_GM001179 | -
5'-nucleotidase (UMP) | H2O + UMP => Phosphate + Uridine | cytosol | 3.1.3.5 | ML_bin_5_GM000195 or ML_bin_5_GM000775 or ML_bin_5_GM002252 | -
Uridine kinase  ATPUridine | ATP + Uridine => ADP + H+ + UMP | cytosol | 2.7.1.213, 2.7.1.48 | ML_bin_5_GM001171 | -
UMP kinase | ATP + UMP <=> ADP + UDP | cytosol | 2.7.4.14, 2.7.4.22, 2.7.4.4 | ML_bin_5_GM002000 | -
Uridine kinase (GTP:Uridine) | GTP + Uridine => GDP + H+ + UMP | cytosol | 2.7.1.48 | ML_bin_5_GM001171 | -
Pyruvate kinase(3) | GDP + H+ + Phosphoenolpyruvate => GTP + Pyruvate | cytosol | 2.7.1.40 | ML_bin_5_GM000676 | -
Ribonucleoside-diphosphate reductase (ADP) | ADP + Reduced thioredoxin => DADP + H2O + Oxidized thioredoxin | cytosol | 1.17.4.1 | ML_bin_5_GM001996 | -
Ribonucleoside-diphosphate reductase (GDP) | GDP + Reduced thioredoxin => DGDP + H2O + Oxidized thioredoxin | cytosol | 1.17.4.1 | ML_bin_5_GM001996 | -
Ribonucleoside-diphosphate reductase (UDP) | Reduced thioredoxin + UDP => DUDP + H2O + Oxidized thioredoxin | cytosol | 1.17.4.1 | ML_bin_5_GM001996 | -
Cytidylate kinase (dCMP) | ATP + DCMP <=> ADP + DCDP | cytosol | 2.7.4.13, 2.7.4.14, 2.7.4.25 | - | -
Nucleoside-diphosphate kinase (ATP:dCDP) | ATP + DCDP <=> ADP + DCTP | cytosol | 2.7.4.6 | - | -
Nucleoside triphosphate pyrophosphorylase (dctp) | DCTP + H2O => DCMP + H+ + Diphosphate | cytosol | 3.6.1.12, 3.6.1.65, 3.6.1.9 | ML_bin_5_GM001179 | -
5'-nucleotidase (dCMP) | DCMP + H2O => Deoxycytidine + Phosphate | cytosol | 3.1.3.5, 3.1.3.89 | ML_bin_5_GM000195 or ML_bin_5_GM000775 | -
DTMP kinase | ATP + DTMP <=> ADP + DTDP | cytosol | 2.7.4.12, 2.7.4.13, 2.7.4.9 | ML_bin_5_GM001474 | -
RE2954 | DTDP + H+ + Phosphoenolpyruvate => DTTP + Pyruvate | cytosol | - | - | -
Nucleoside triphosphate pyrophosphorylase (dttp) | DTTP + H2O => DTMP + H+ + Diphosphate | cytosol | 3.6.1.19, 3.6.1.9 | ML_bin_5_GM001179 | -
5'-nucleotidase (dTMP) | DTMP + H2O => Phosphate + Thymidine | cytosol | 3.1.3.35, 3.1.3.5, 3.1.3.89 | ML_bin_5_GM000195 or ML_bin_5_GM000775 | -
Thymidine kinase (ATP:thymidine) | ATP + Thymidine => ADP + DTMP + H+ | cytosol | 2.7.1.145, 2.7.1.21 | - | -
Nucleoside-triphosphatase (CTP) | CTP + H2O => CDP + H+ + Phosphate | cytosol | 3.6.1.15, 3.6.1.5 | ML_bin_5_GM001650 | -
Pyruvate kinase(4) | CDP + H+ + Phosphoenolpyruvate => CTP + Pyruvate | cytosol | 2.7.1.40 | ML_bin_5_GM000676 | -
Nucleoside triphosphate pyrophosphorylase (ctp) | CTP + H2O => CMP + H+ + Diphosphate | cytosol | 3.6.1.65, 3.6.1.8, 3.6.1.9 | ML_bin_5_GM001179 | -
Ribonucleoside-diphosphate reductase (CDP) | CDP + Reduced thioredoxin => DCDP + H2O + Oxidized thioredoxin | cytosol | 1.17.4.1 | ML_bin_5_GM001996 | -

Subsystem: Nucleotide Salvage Pathway